Streptococcus_danieliae_DSM22233.comb (thh32/MiMiC2): arsenic detoxification (mammals)
Organism: Streptococcus danieliae
11 reactions and 1 gene.
The model file names no subsystems; reactions are grouped by the subsystem or pathway that their identifiers have in BiGG, VMH, KEGG or MetaCyc, so a group may be only a fragment of its pathway.

reaction | equation | compartment | EC | gene rule | PMID
rxn01138_c0: Adenosine:phosphate alpha-D-ribosyltransferase | Phosphate + Adenosine <-> Adenine + Ribose 1-phosphate | cytosol | 2.4.2.1 | NODE_324_length_1300_cov_1.309894_917_210 | -
rxn01859_c0: Deoxyadenosine:orthophosphate ribosyltransferase | Phosphate + Deoxyadenosine <-> Adenine + deoxyribose-1-phosphate | cytosol | 2.4.2.1 | NODE_324_length_1300_cov_1.309894_917_210 | -
rxn01446_c0: Deoxyguanosine:orthophosphate ribosyltransferase | Phosphate + Deoxyguanosine <-> Guanine + deoxyribose-1-phosphate | cytosol | 2.4.2.1 | NODE_324_length_1300_cov_1.309894_917_210 | -
rxn01548_c0: guanosine:phosphate alpha-D-ribosyltransferase | Phosphate + Guanosine <-> Guanine + Ribose 1-phosphate | cytosol | 2.4.2.1 | NODE_324_length_1300_cov_1.309894_917_210 | -
rxn01358_c0: inosine:phosphate alpha-D-ribosyltransferase | Phosphate + Inosine <-> Ribose 1-phosphate + HYXN | cytosol | 2.4.2.1 | NODE_324_length_1300_cov_1.309894_917_210 | -
rxn01985_c0: Deoxyinosine:orthophosphate ribosyltransferase | Phosphate + Deoxyinosine <-> HYXN + deoxyribose-1-phosphate | cytosol | 2.4.2.1 | NODE_324_length_1300_cov_1.309894_917_210 | -
rxn01799_c0: deoxyuridine:orthophosphate 2-deoxy-D-ribosyltransferase | Phosphate + Deoxyuridine <-> deoxyribose-1-phosphate + Uracil | cytosol | 2.4.2.1 | NODE_324_length_1300_cov_1.309894_917_210 | -
rxn01684_c0: purine-nucleoside:phosphate ribosyltransferase | Phosphate + Nebularine <-> Ribose 1-phosphate + Purine | cytosol | 2.4.2.1 | NODE_324_length_1300_cov_1.309894_917_210 | -
rxn01646_c0: N-Ribosylnicotinamide:orthophosphate ribosyltransferase | Phosphate + N-Ribosylnicotinamide -> H+ + Ribose 1-phosphate + Nicotinamide | cytosol | 2.4.2.1 | NODE_324_length_1300_cov_1.309894_917_210 | -
rxn01647_c0: Nicotinate D-ribonucleoside:orthophosphate ribosyltransferase | Phosphate + Nicotinate D-ribonucleoside -> H+ + Ribose 1-phosphate + Niacin | cytosol | 2.4.2.1 | NODE_324_length_1300_cov_1.309894_917_210 | -
rxn01649_c0: Xanthosine:orthophosphate ribosyltransferase | Phosphate + Xanthosine -> Ribose 1-phosphate + XAN | cytosol | 2.4.2.1 | NODE_324_length_1300_cov_1.309894_917_210 | -